548.605 (emmamglass/ProbioticsAndWomensHealth): Propanoate metabolism
Organism: Klebsiella aerogenes
11 reactions and 21 genes.
The model file names no subsystems; reactions are grouped by the subsystem or pathway that their identifiers have in BiGG, VMH, KEGG or MetaCyc, so a group may be only a fragment of its pathway.
The model names genes by KEGG entries, such as achr:C2U31_11105. These are probably homologs, not this organism's own genes.

1. ATP:propanoate phosphotransferase, EC 2.7.2.1, 2.7.2.15
   Propionate + ATP <-> Propionyl phosphate + ADP  (cytosol)
   Genes: achr:C2U31_11105 or eae:EAE_24470 or ear:CCG29523

2. PTAALT-RXN, EC 2.3.1.-, 2.3.1.222, 2.3.1.8
   Phosphate + Propionyl-CoA <-> CoA + Propionyl phosphate  (cytosol)
   Genes: rtg:NCTC13098_06494 or kpb:FH42_20235 or ear:CCG28924

3. Propane-1,3-diol:NAD+ 1-oxidoreductase, EC 1.1.1.1, 1.1.1.202
   Propanal + NADH + H+ <-> Optal + NAD  (cytosol)
   Genes: eae:EAE_10075

4. Glycerone-Phosphate Phosphate-Lyase (Methylglyoxal-Forming), EC 4.2.3.3
   Glycerone-phosphate -> Phosphate + 2-Oxopropanal  (cytosol)
   Genes: eae:EAE_15380

5. R02528, EC 1.1.1.-
   NADPH + H+ + 2-Oxopropanal <-> Acetol + NADP  (cytosol)
   Genes: eae:EAE_03500

6. 2-Methylisocitrate Dehydratase, EC 4.2.1.99
   cis-2-Methylaconitate + H2O <-> Methylisocitrate  (cytosol)
   Genes: eae:EAE_11410 or csj:CSK29544_00139

7. 2-Hydroxybutyrate:NAD+ oxidoreductase, EC 1.1.1.27
   2-Hydroxybutyrate + NAD <-> NADH + H+ + 2-Oxobutyrate  (cytosol)
   Genes: bav:BAV3171

8. 2-Oxobutanoate formate lyase, EC 2.3.1.-, 2.3.1.54
   CoA + 2-Oxobutyrate <-> Propionyl-CoA + Formate  (cytosol)
   Genes: pca:Pcar_1397 or eae:EAE_15120 or psts:E05_10490 or kva:Kvar_3372 or eae:EAE_22035 or eae:EAE_14720

9. Propionyladenylate:Coa Propionyltransferase, EC 6.2.1.1, 6.2.1.17
   CoA + Propionyladenylate <-> AMP + H+ + Propionyl-CoA  (cytosol)
   Genes: hyb:Q5W_03760 or eae:EAE_08630

10. Propanoate:CoA ligase (ADP-forming), EC 6.2.1.13
   Propionate + ATP + CoA <-> ADP + Phosphate + Propionyl-CoA  (cytosol)
   Genes: tag:Tagg_0726

11. ATP:propanoate adenyltransferase, EC 6.2.1.1, 6.2.1.17
   ATP + Propionate -> Propionyladenylate + PPi  (cytosol)
   Genes: hyb:Q5W_03760 or eae:EAE_08630

Genes: achr:C2U31_11105, eae:EAE_24470, ear:CCG29523, pca:Pcar_1397, eae:EAE_15120, psts:E05_10490, kva:Kvar_3372, eae:EAE_22035, eae:EAE_14720, eae:EAE_10075, eae:EAE_15380, rtg:NCTC13098_06494, kpb:FH42_20235, ear:CCG28924, eae:EAE_03500, eae:EAE_11410, csj:CSK29544_00139, bav:BAV3171, hyb:Q5W_03760, eae:EAE_08630, tag:Tagg_0726